agita_genomic (mishakula-group/Dechloromonas_agitata_GSM): all-trans-farnesol biosynthesis
Organism: an organism or community that the file does not name
4 reactions and 2 genes.

reaction | equation | compartment | EC | gene rule | PMID
Isopentenyl-diphosphate delta3-delta2-isomerase | Isopentenyldiphosphate-c0 <-> DMAPP-c0 | cytosol | 5.3.3.2 | - | -
GPPSYN-RXN | Isopentenyldiphosphate-c0 + DMAPP-c0 <-> PPi-c0 + H+-c0 + Geranyldiphosphate-c0 | cytosol | 2.5.1.1 | NZ_KI912532_1_3431477_3432358 | -
Geranyl-diphosphate:isopentenyl-diphosphate geranyltrans-transferase | Isopentenyldiphosphate-c0 + Geranyldiphosphate-c0 -> PPi-c0 + H+-c0 + Farnesyldiphosphate-c0 | cytosol | 2.5.1.10 | NZ_KI912532_1_3431495_3432334 | -
Isopentenyl phosphate isomerase | Isopentenyl phosphate <-> DMAP | cytosol | 5.3.3.2 | - | -